One subsystem of 2572075.3 (emmamglass/PATHGENN), a genome-scale metabolic model of Campylobacter jejuni: 11 reactions and 11 genes.
The model file names no subsystems; reactions are grouped by the subsystem or pathway that their identifiers have in BiGG, VMH, KEGG or MetaCyc, so a group may be only a fragment of its pathway.
The model names genes by KEGG entries, such as cjj:CJJ81176_0669. These are probably homologs, not this organism's own genes.

1. Rxnbwi-19.X, EC 2.7.1.23
   ATP + NAD ⇌ NADP + ADP + H+  (cytosol)
   Genes: cjj:CJJ81176_0669

2. Quinolinate Synthase, EC 2.5.1.72
   Glycerone-phosphate + Iminoaspartate → Quinolinate + 2 H2O + Phosphate + H+  (cytosol)
   Genes: saga:M5M_19155

3. Atp:Nicotinamide-Nucleotide Adenylyltransferase, Nucleus, EC 2.7.7.1, 2.7.7.18
   Nicotinamide ribonucleotide + ATP ⇌ NAD + PPi  (cytosol)
   Genes: ccv:CCV52592_1250 or cje:Cj1404

4. Nicotinamide ribonucleotide phosphohydrolase, EC 3.1.3.5
   H2O + Nicotinamide ribonucleotide ⇌ Phosphate + N-Ribosylnicotinamide  (cytosol)
   Genes: cje:Cj0293

5. N-ribosylnicotinamide ribohydrolase, EC 3.2.2.-, 3.2.2.1
   N-Ribosylnicotinamide + H2O → Nicotinamide + beta-D-Ribofuranose + H+  (cytosol)
   Genes: cln:UPTC3659_1553

6. Nicotinamidase, EC 3.5.1.19, 3.5.1.4
   H2O + Nicotinamide ⇌ NH3 + Niacin  (cytosol)
   Genes: cpel:CPEL_0209

7. Nicotinate Phosphoribosyltransferase, EC 2.4.2.11
   Nicotinate ribonucleotide + PPi ⇌ Niacin + PRPP  (cytosol)
   Genes: aaxa:NCTC10138_01451 or cjp:A911_01110

8. Nicotinamide-D-ribonucleotide amidohydrolase, EC 3.5.1.42
   H2O + Nicotinamide ribonucleotide ⇌ NH3 + Nicotinate ribonucleotide  (cytosol)
   Genes: cjer:H730_06285

9. Atp:Nicotinamide-Nucleotide Adenylyltransferase, Nucleus, EC 2.7.7.1, 2.7.7.18
   ATP + Nicotinate ribonucleotide → PPi + Deamido-NAD  (cytosol)
   Genes: ccv:CCV52592_1250 or cje:Cj1404

10. Nad(+) Synthetase, EC 6.3.1.5, 6.3.5.1
   Deamido-NAD + ATP + NH3 → NAD + PPi + AMP + 2 H+  (cytosol)
   Genes: cje:Cj0810

11. Nicotinate D-ribonucleotide phosphohydrolase, EC 3.1.3.5
   H2O + Nicotinate ribonucleotide → Nicotinate D-ribonucleoside + Phosphate  (cytosol)
   Genes: cje:Cj0293

Subsystem: Nicotinate and nicotinamide metabolism